Alanine and aspartate metabolism in Bacteroides sp D22
Subsystem of AGORA2 Bacteroides sp D22, a genome-scale metabolic model of Bacteroides sp D22, version 2.01. It holds 11 reactions and 21 genes.

- 2 D-alanine + ATP -> ADP + D-Alanyl-D-alanine + proton + hydrogenphosphate in the cytosol. D-alanine--D-alanine ligase (EC 6.3.2.4), encoded by 585544.3.peg.2916.
- L-alanine + Water + Nicotinamide adenine dinucleotide -> proton + Nicotinamide adenine dinucleotide - reduced + Ammonium + Pyruvate in the cytosol. L-alanine dehydrogenase (EC 1.4.1.1), encoded by 585544.3.4007.peg.
- L-alanine <-> D-alanine in the cytosol. Alanine Racemase (EC 5.1.1.1), encoded by 585544.3.801.peg.
- N(omega)-(L-Arginino)succinate <-> L-arginine + Fumarate in the cytosol. Argininosuccinate Lyase (EC 4.3.2.1), encoded by 585544.3.2936_26.peg or 585544.3.610_25.peg.
- L-aspartate + ATP + L-citrulline -> AMP + N(omega)-(L-Arginino)succinate + proton + Diphosphate in the cytosol. Argininosuccinate Synthase (EC 6.3.4.5), encoded by 585544.3.2954_23.peg.
- L-aspartate + ATP + L-glutamine + Water -> AMP + L-asparagine + L-glutamate + proton + Diphosphate in the cytosol. Asparagine Synthase (Glutamine-Hydrolysing) (EC 6.3.5.4), encoded by 585544.3.3350_11.peg.
- L-asparagine + Water -> L-aspartate + Ammonium in the cytosol. L-Asparagine Amidohydrolase / Cyanoamino Acid Metabolism / Nitrogen Metabolism Ec:3.5.1.1 Ec:3.5.1.38, encoded by 585544.3.3325_16.peg or 585544.3.3544_15.peg or 585544.3.3658_16.peg.
- L-aspartate + ATP + Ammonium -> AMP + L-asparagine + proton + Diphosphate in the cytosol. asparagine synthetase (EC 6.3.1.1), encoded by 585544.3.67.peg.
- L-aspartate + proton <-> L-alanine + Carbon dioxide in the cytosol. L-aspartate 4-carboxy-lyase (L-alanine-forming) (EC 4.1.1.12), encoded by 585544.3.1617.peg.
- L-aspartate -> Fumarate + Ammonium in the cytosol. L-aspartase (EC 4.3.1.1), encoded by 585544.3.peg.2220 or 585544.3.peg.2785 or 585544.3.peg.3546 or 585544.3.peg.3659.
- 2-Oxoglutarate + L-aspartate <-> L-glutamate + Oxaloacetate in the cytosol. Aspartate Transaminase (EC 2.6.1.1), encoded by 585544.3.2923.peg or 585544.3.3647.peg or 585544.3.3675.peg or 585544.3.4713.peg or 585544.3.672.peg.